Geraniol degradation in Liquorilactobacillus mali KCTC 3596 = DSM 20444
Subsystem of Lactobacillus mali KCTC 3596 = DSM 20444 (Tjmoutinho/Lactobacillus), a genome-scale metabolic model of Liquorilactobacillus mali KCTC 3596 = DSM 20444. It holds 3 reactions and 1 gene.
The model file names no subsystems; reactions are grouped by the subsystem or pathway that their identifiers have in BiGG, VMH, KEGG or MetaCyc, so a group may be only a fragment of its pathway.

1. rxn07875, EC 1.2.1.-, 1.2.1.86
   H2O + NAD + Geranial <=> NADH + 2 H+ + Geranic acid  (cytosol)
   Genes: 1046596_._4_._peg_._868

2. rxn07876, EC 1.2.1.-
   H2O + NAD + (R)-(+)-Citronellal <=> NADH + 2 H+ + Citronellate  (cytosol)
   Genes: 1046596_._4_._peg_._868

3. rxn07885, EC 1.2.1.-
   H2O + NAD + (S)-(-)-Citronellal <=> NADH + 2 H+ + Citronellate  (cytosol)
   Genes: 1046596_._4_._peg_._868